Fatty acid biosynthesis - Bacillus thuringiensis serovar kurstaki HD-1
KEGG pathway bthi00061
Organism: Bacillus thuringiensis serovar kurstaki HD-1 (Prokaryotes > Bacteria > Bacilli > Bacillus)
Derived from the reference map by orthology, which does not show that the pathway is active here.
Class: Metabolism > Lipid metabolism

## Fatty acid biosynthesis, elongation (module M00083, complete in this genome)
1. Acetyl-[acyl-carrier protein] + Malonyl-[acyl-carrier protein] => Acetoacetyl-[acp]. Acetyl-[acyl-carrier protein] + Malonyl-[acyl-carrier protein] <=> Acetoacetyl-[acp] + CO2 + Acyl-carrier protein (R04355, EC 2.3.1.179). Catalysed by 3-oxoacyl-[acyl-carrier-protein] synthase II: BTK_05545, BTK_07185.
2. Acetoacetyl-[acp] <=> (3R)-3-Hydroxybutanoyl-[acyl-carrier protein]. (3R)-3-Hydroxybutanoyl-[acyl-carrier protein] + NADP+ <=> Acetoacetyl-[acp] + NADPH + H+ (R04533, EC 1.1.1.100). Catalysed by 3-oxoacyl-[acyl-carrier protein] reductase: fabG (BTK_18825), BTK_00830, fabG (BTK_20350), fabG (BTK_20020), BTK_17660, fabG (BTK_24265), BTK_13515, BTK_13890.
3. (3R)-3-Hydroxybutanoyl-[acyl-carrier protein] <=> But-2-enoyl-[acyl-carrier protein]. (3R)-3-Hydroxybutanoyl-[acyl-carrier protein] <=> But-2-enoyl-[acyl-carrier protein] + H2O (R04428, EC 4.2.1.59). Catalysed by 3-hydroxyacyl-[acyl-carrier-protein] dehydratase: BTK_15260, fabZ (BTK_27940).
4. But-2-enoyl-[acyl-carrier protein] <=> Butyryl-[acp]. Butyryl-[acp] + NAD+ <=> But-2-enoyl-[acyl-carrier protein] + NADH + H+ (R04429, EC 1.3.1.9). Catalysed by enoyl-[acyl-carrier protein] reductase I: BTK_07395. Alternatively: Butyryl-[acp] + NADP+ <=> But-2-enoyl-[acyl-carrier protein] + NADPH + H+ (R04430, EC 1.3.1.10). Catalysed by enoyl-[acyl-carrier protein] reductase I: BTK_07395.
5. Butyryl-[acp] + Malonyl-[acyl-carrier protein] => 3-Oxohexanoyl-[acp]. Butyryl-[acp] + Malonyl-[acyl-carrier protein] <=> 3-Oxohexanoyl-[acp] + CO2 + Acyl-carrier protein (R04952, EC 2.3.1.179). Catalysed by 3-oxoacyl-[acyl-carrier-protein] synthase II: BTK_05545, BTK_07185.
6. 3-Oxohexanoyl-[acp] <=> (3R)-3-Hydroxyhexanoyl-[acyl-carrier protein]. (3R)-3-Hydroxyhexanoyl-[acyl-carrier protein] + NADP+ <=> 3-Oxohexanoyl-[acp] + NADPH + H+ (R04953, EC 1.1.1.100). Catalysed by 3-oxoacyl-[acyl-carrier protein] reductase: fabG, BTK_00830, BTK_17660, BTK_13515, BTK_13890.
7. (3R)-3-Hydroxyhexanoyl-[acyl-carrier protein] <=> trans-Hex-2-enoyl-[acp]. (3R)-3-Hydroxyhexanoyl-[acyl-carrier protein] <=> trans-Hex-2-enoyl-[acp] + H2O (R04954, EC 4.2.1.59). Catalysed by 3-hydroxyacyl-[acyl-carrier-protein] dehydratase: BTK_15260, fabZ.
8. trans-Hex-2-enoyl-[acp] <=> Hexanoyl-[acp]. Hexanoyl-[acp] + NAD+ <=> trans-Hex-2-enoyl-[acp] + NADH + H+ (R04955, EC 1.3.1.9). Catalysed by enoyl-[acyl-carrier protein] reductase I: BTK_07395. Alternatively: Hexanoyl-[acp] + NADP+ <=> trans-Hex-2-enoyl-[acp] + NADPH + H+ (R04956, EC 1.3.1.10). Catalysed by enoyl-[acyl-carrier protein] reductase I: BTK_07395.
9. Hexanoyl-[acp] + Malonyl-[acyl-carrier protein] => 3-Oxooctanoyl-[acp]. Hexanoyl-[acp] + Malonyl-[acyl-carrier protein] <=> 3-Oxooctanoyl-[acp] + CO2 + Acyl-carrier protein (R04957, EC 2.3.1.179). Catalysed by 3-oxoacyl-[acyl-carrier-protein] synthase II: BTK_05545, BTK_07185.
10. 3-Oxooctanoyl-[acp] <=> (3R)-3-Hydroxyoctanoyl-[acyl-carrier protein]. (3R)-3-Hydroxyoctanoyl-[acyl-carrier protein] + NADP+ <=> 3-Oxooctanoyl-[acp] + NADPH + H+ (R04536, EC 1.1.1.100). Catalysed by 3-oxoacyl-[acyl-carrier protein] reductase: fabG, BTK_00830, BTK_17660, BTK_13515, BTK_13890.
11. (3R)-3-Hydroxyoctanoyl-[acyl-carrier protein] <=> trans-Oct-2-enoyl-[acp]. (3R)-3-Hydroxyoctanoyl-[acyl-carrier protein] <=> trans-Oct-2-enoyl-[acp] + H2O (R04537, EC 4.2.1.59). Catalysed by 3-hydroxyacyl-[acyl-carrier-protein] dehydratase: BTK_15260, fabZ.
12. trans-Oct-2-enoyl-[acp] <=> Octanoyl-[acp]. Octanoyl-[acp] + NAD+ <=> trans-Oct-2-enoyl-[acp] + NADH + H+ (R04958, EC 1.3.1.9). Catalysed by enoyl-[acyl-carrier protein] reductase I: BTK_07395. Alternatively: Octanoyl-[acp] + NADP+ <=> trans-Oct-2-enoyl-[acp] + NADPH + H+ (R04959, EC 1.3.1.10). Catalysed by enoyl-[acyl-carrier protein] reductase I: BTK_07395.
13. Octanoyl-[acp] + Malonyl-[acyl-carrier protein] => 3-Oxodecanoyl-[acp]. Octanoyl-[acp] + Malonyl-[acyl-carrier protein] <=> 3-Oxodecanoyl-[acp] + CO2 + Acyl-carrier protein (R04960, EC 2.3.1.179). Catalysed by 3-oxoacyl-[acyl-carrier-protein] synthase II: BTK_05545, BTK_07185.
14. 3-Oxodecanoyl-[acp] <=> (3R)-3-Hydroxydecanoyl-[acyl-carrier protein]. (3R)-3-Hydroxydecanoyl-[acyl-carrier protein] + NADP+ <=> 3-Oxodecanoyl-[acp] + NADPH (R04534, EC 1.1.1.100). Catalysed by 3-oxoacyl-[acyl-carrier protein] reductase: fabG, BTK_00830, BTK_17660, BTK_13515, BTK_13890.
15. (3R)-3-Hydroxydecanoyl-[acyl-carrier protein] <=> trans-Dec-2-enoyl-[acp]. (3R)-3-Hydroxydecanoyl-[acyl-carrier protein] <=> trans-Dec-2-enoyl-[acp] + H2O (R04535, EC 4.2.1.59). Catalysed by 3-hydroxyacyl-[acyl-carrier-protein] dehydratase: BTK_15260, fabZ.
16. trans-Dec-2-enoyl-[acp] <=> Decanoyl-[acp]. Decanoyl-[acp] + NAD+ <=> trans-Dec-2-enoyl-[acp] + NADH + H+ (R04961, EC 1.3.1.9). Catalysed by enoyl-[acyl-carrier protein] reductase I: BTK_07395. Alternatively: Decanoyl-[acp] + NADP+ <=> trans-Dec-2-enoyl-[acp] + NADPH + H+ (R04962, EC 1.3.1.10). Catalysed by enoyl-[acyl-carrier protein] reductase I: BTK_07395.
17. Decanoyl-[acp] + Malonyl-[acyl-carrier protein] => 3-Oxododecanoyl-[acp]. Decanoyl-[acp] + Malonyl-[acyl-carrier protein] <=> 3-Oxododecanoyl-[acp] + CO2 + Acyl-carrier protein (R04963, EC 2.3.1.179). Catalysed by 3-oxoacyl-[acyl-carrier-protein] synthase II: BTK_05545, BTK_07185.
18. 3-Oxododecanoyl-[acp] <=> (3R)-3-Hydroxydodecanoyl-[acyl-carrier protein]. (3R)-3-Hydroxydodecanoyl-[acyl-carrier protein] + NADP+ <=> 3-Oxododecanoyl-[acp] + NADPH + H+ (R04964, EC 1.1.1.100). Catalysed by 3-oxoacyl-[acyl-carrier protein] reductase: fabG, BTK_00830, BTK_17660, BTK_13515, BTK_13890.
19. (3R)-3-Hydroxydodecanoyl-[acyl-carrier protein] <=> trans-Dodec-2-enoyl-[acp]. (3R)-3-Hydroxydodecanoyl-[acyl-carrier protein] <=> trans-Dodec-2-enoyl-[acp] + H2O (R04965, EC 4.2.1.59). Catalysed by 3-hydroxyacyl-[acyl-carrier-protein] dehydratase: BTK_15260, fabZ.
20. trans-Dodec-2-enoyl-[acp] <=> Dodecanoyl-[acyl-carrier protein]. Dodecanoyl-[acyl-carrier protein] + NAD+ <=> trans-Dodec-2-enoyl-[acp] + NADH + H+ (R04724, EC 1.3.1.9). Catalysed by enoyl-[acyl-carrier protein] reductase I: BTK_07395. Alternatively: Dodecanoyl-[acyl-carrier protein] + NADP+ <=> trans-Dodec-2-enoyl-[acp] + NADPH + H+ (R04725, EC 1.3.1.10). Catalysed by enoyl-[acyl-carrier protein] reductase I: BTK_07395.
21. Dodecanoyl-[acyl-carrier protein] + Malonyl-[acyl-carrier protein] => 3-Oxotetradecanoyl-[acp]. Dodecanoyl-[acyl-carrier protein] + Malonyl-[acyl-carrier protein] <=> 3-Oxotetradecanoyl-[acp] + CO2 + Acyl-carrier protein (R04726, EC 2.3.1.179). Catalysed by 3-oxoacyl-[acyl-carrier-protein] synthase II: BTK_05545, BTK_07185.
22. 3-Oxotetradecanoyl-[acp] <=> (3R)-3-Hydroxytetradecanoyl-[acyl-carrier protein]. (3R)-3-Hydroxytetradecanoyl-[acyl-carrier protein] + NADP+ <=> 3-Oxotetradecanoyl-[acp] + NADPH + H+ (R04566, EC 1.1.1.100). Catalysed by 3-oxoacyl-[acyl-carrier protein] reductase: fabG, BTK_00830, BTK_17660, BTK_13515, BTK_13890.
23. (3R)-3-Hydroxytetradecanoyl-[acyl-carrier protein] <=> trans-Tetradec-2-enoyl-[acp]. (3R)-3-Hydroxytetradecanoyl-[acyl-carrier protein] <=> trans-Tetradec-2-enoyl-[acp] + H2O (R04568, EC 4.2.1.59). Catalysed by 3-hydroxyacyl-[acyl-carrier-protein] dehydratase: BTK_15260, fabZ.
24. trans-Tetradec-2-enoyl-[acp] <=> Tetradecanoyl-[acp]. Tetradecanoyl-[acp] + NAD+ <=> trans-Tetradec-2-enoyl-[acp] + NADH + H+ (R04966, EC 1.3.1.9). Catalysed by enoyl-[acyl-carrier protein] reductase I: BTK_07395. Alternatively: Tetradecanoyl-[acp] + NADP+ <=> trans-Tetradec-2-enoyl-[acp] + NADPH + H+ (R04967, EC 1.3.1.10). Catalysed by enoyl-[acyl-carrier protein] reductase I: BTK_07395.
25. Tetradecanoyl-[acp] + Malonyl-[acyl-carrier protein] => 3-Oxohexadecanoyl-[acp]. Tetradecanoyl-[acp] + Malonyl-[acyl-carrier protein] <=> 3-Oxohexadecanoyl-[acp] + CO2 + Acyl-carrier protein (R04968, EC 2.3.1.179). Catalysed by 3-oxoacyl-[acyl-carrier-protein] synthase II: BTK_05545, BTK_07185.
26. 3-Oxohexadecanoyl-[acp] <=> (3R)-3-Hydroxypalmitoyl-[acyl-carrier protein]. (3R)-3-Hydroxypalmitoyl-[acyl-carrier protein] + NADP+ <=> 3-Oxohexadecanoyl-[acp] + NADPH + H+ (R04543, EC 1.1.1.100). Catalysed by 3-oxoacyl-[acyl-carrier protein] reductase: fabG, BTK_00830, BTK_17660, BTK_13515, BTK_13890.
27. (3R)-3-Hydroxypalmitoyl-[acyl-carrier protein] <=> trans-Hexadec-2-enoyl-[acp]. (3R)-3-Hydroxypalmitoyl-[acyl-carrier protein] <=> trans-Hexadec-2-enoyl-[acp] + H2O (R04544, EC 4.2.1.59). Catalysed by 3-hydroxyacyl-[acyl-carrier-protein] dehydratase: BTK_15260, fabZ.
28. trans-Hexadec-2-enoyl-[acp] <=> Hexadecanoyl-[acp]. Hexadecanoyl-[acp] + NAD+ <=> trans-Hexadec-2-enoyl-[acp] + NADH + H+ (R04969, EC 1.3.1.9). Catalysed by enoyl-[acyl-carrier protein] reductase I: BTK_07395. Alternatively: Hexadecanoyl-[acp] + NADP+ <=> trans-Hexadec-2-enoyl-[acp] + NADPH + H+ (R04970, EC 1.3.1.10). Catalysed by enoyl-[acyl-carrier protein] reductase I: BTK_07395.

## Fatty acid biosynthesis, initiation (module M00082, complete in this genome)
1. Acetyl-CoA <=> Malonyl-CoA. ATP + Acetyl-CoA + HCO3- <=> ADP + Orthophosphate + Malonyl-CoA (R00742, EC 6.4.1.2). Catalysed by acetyl-CoA carboxylase, biotin carboxylase subunit: BTK_22100, BTK_17130; acetyl-CoA carboxylase carboxyl transferase subunit alpha: BTK_24140; acetyl-CoA carboxylase carboxyl transferase subunit beta: BTK_24145; acetyl-CoA carboxylase biotin carboxyl carrier protein: BTK_22105, BTK_17125.
2. Malonyl-CoA => Malonyl-[acyl-carrier protein]. Malonyl-CoA + Acyl-carrier protein <=> CoA + Malonyl-[acyl-carrier protein] (R01626, EC 2.3.1.39). Catalysed by [acyl-carrier-protein] S-malonyltransferase: BTK_20355, BTK_29494.
3. From the substrate of step 1: Acetyl-CoA => Acetyl-[acyl-carrier protein]. Reaction R01624. No gene is listed for this step.
4. Acetyl-[acyl-carrier protein] + Malonyl-[acyl-carrier protein] => Acetoacetyl-[acp]. Reaction R04355 (BTK_05545, BTK_07185), as in step 1 of module M00083.
Alternative to steps 3-4: Acetyl-CoA + Malonyl-[acyl-carrier protein] => Acetoacetyl-[acp]. Acetyl-CoA + Malonyl-[acyl-carrier protein] <=> Acetoacetyl-[acp] + CoA + CO2 (R10707, EC 2.3.1.180). Catalysed by 3-oxoacyl-[acyl-carrier-protein] synthase III: BTK_10165, BTK_07180.

## Further reactions
Hexadecanoic acid => Palmitoyl-CoA. ATP + Hexadecanoic acid + CoA <=> AMP + Palmitoyl-CoA + Diphosphate (R01280, EC 6.2.1.3). Catalysed by long-chain-fatty-acid---CoA ligase: BTK_06275, BTK_23750.
Acyl-[acyl-carrier protein] + Malonyl-[acyl-carrier protein] => 3-Oxoacyl-[acyl-carrier protein]. Acyl-[acyl-carrier protein] + Malonyl-[acyl-carrier protein] <=> 3-Oxoacyl-[acyl-carrier protein] + CO2 + Acyl-carrier protein (R02768, EC 2.3.1.179). Catalysed by 3-oxoacyl-[acyl-carrier-protein] synthase II: BTK_05545, BTK_07185.
3-Oxoacyl-[acyl-carrier protein] <=> (3R)-3-Hydroxyacyl-[acyl-carrier protein]. (3R)-3-Hydroxyacyl-[acyl-carrier protein] + NADP+ <=> 3-Oxoacyl-[acyl-carrier protein] + NADPH + H+ (R02767, EC 1.1.1.100). Catalysed by 3-oxoacyl-[acyl-carrier protein] reductase: fabG, BTK_00830, BTK_17660, BTK_13515, BTK_13890.
(3R)-3-Hydroxyacyl-[acyl-carrier protein] <=> trans-2,3-Dehydroacyl-[acyl-carrier protein]. (3R)-3-Hydroxyacyl-[acyl-carrier protein] <=> trans-2,3-Dehydroacyl-[acyl-carrier protein] + H2O (R10208, EC 4.2.1.59). Catalysed by 3-hydroxyacyl-[acyl-carrier-protein] dehydratase: BTK_15260, fabZ.
trans-2,3-Dehydroacyl-[acyl-carrier protein] <=> Acyl-[acyl-carrier protein]. Acyl-[acyl-carrier protein] + NAD+ <=> trans-2,3-Dehydroacyl-[acyl-carrier protein] + NADH + H+ (R01403, EC 1.3.1.9). Catalysed by enoyl-[acyl-carrier protein] reductase I: BTK_07395.
trans-2,3-Dehydroacyl-[acyl-carrier protein] <=> Acyl-[acyl-carrier protein]. Acyl-[acyl-carrier protein] + NADP+ <=> trans-2,3-Dehydroacyl-[acyl-carrier protein] + NADPH + H+ (R01404, EC 1.3.1.10). Catalysed by enoyl-[acyl-carrier protein] reductase I: BTK_07395.
Hexadecanoyl-[acp] + Malonyl-[acyl-carrier protein] => 3-Oxostearoyl-[acp]. Hexadecanoyl-[acp] + Malonyl-[acyl-carrier protein] <=> 3-Oxostearoyl-[acp] + Acyl-carrier protein + CO2 (R07762, EC 2.3.1.179). Catalysed by 3-oxoacyl-[acyl-carrier-protein] synthase II: BTK_05545, BTK_07185.
3-Oxostearoyl-[acp] <=> (3R)-3-Hydroxyoctadecanoyl-[acyl-carrier protein]. 3-Oxostearoyl-[acp] + NADPH + H+ <=> (3R)-3-Hydroxyoctadecanoyl-[acyl-carrier protein] + NADP+ (R07763, EC 1.1.1.100). Catalysed by 3-oxoacyl-[acyl-carrier protein] reductase: fabG, BTK_00830, BTK_17660, BTK_13515, BTK_13890.
(3R)-3-Hydroxyoctadecanoyl-[acyl-carrier protein] <=> (2E)-Octadecenoyl-[acp]. (3R)-3-Hydroxyoctadecanoyl-[acyl-carrier protein] <=> (2E)-Octadecenoyl-[acp] + H2O (R07764, EC 2.3.1.-, 4.2.1.-). Catalysed by 3-hydroxyacyl-[acyl-carrier-protein] dehydratase: BTK_15260, fabZ.
(2E)-Octadecenoyl-[acp] <=> Octadecanoyl-[acyl-carrier protein]. (2E)-Octadecenoyl-[acp] + NADH + H+ <=> Octadecanoyl-[acyl-carrier protein] + NAD+ (R07765, EC 1.3.1.9). Catalysed by enoyl-[acyl-carrier protein] reductase I: BTK_07395.
Long-chain fatty acid => Long-chain acyl-CoA. ATP + Long-chain fatty acid + CoA <=> AMP + Diphosphate + Long-chain acyl-CoA (R00390, EC 6.2.1.3). Catalysed by long-chain-fatty-acid---CoA ligase: BTK_06275, BTK_23750.

## Other genes on the map
acpP (BTK_20345): acyl carrier protein [K02078]

## Modules complete in this genome
beta-Oxidation, acyl-CoA synthesis (M00086)
Fatty acid biosynthesis, initiation (M00082)
Fatty acid biosynthesis, elongation (M00083)
